One subsystem of KBase model GCF_000025945.1, a genome-scale metabolic model of Desulfotalea psychrophila LSv54: 12 reactions and 14 genes.
The model file names no subsystems; reactions are grouped by the subsystem or pathway that their identifiers have in BiGG, VMH, KEGG or MetaCyc, so a group may be only a fragment of its pathway.

1. acetyl-CoA:L-serine O-acetyltransferase, EC 2.3.1.30
   Acetyl-CoA + L-Serine → CoA + O-Acetyl-L-serine  (cytosol)
   Genes: DP_RS06265

2. O3-acetyl-L-serine:hydrogen-sulfide 2-amino-2-carboxyethyltransferase, EC 2.5.1.47, 2.5.1.65
   H2S + O-Acetyl-L-serine → Acetate + L-Cysteine  (cytosol)
   Genes: DP_RS06260

3. L-Cysteine hydrogen-sulfide-lyase (deaminating; pyruvate-forming), EC 4.1.99.1, 4.4.1.1, 4.4.1.28
   H2O + L-Cysteine → NH3 + Pyruvate + H+ + H2S  (cytosol)
   Genes: DP_RS14915

4. O4-succinyl-L-homoserine:hydrogen sulfide S-(3-amino-3-carboxypropyl)transferase, EC 2.5.1.-, 2.5.1.48
   H2S + O-Succinyl-L-homoserine → Succinate + Homocysteine  (cytosol)
   Genes: DP_RS08645 and DP_RS12690

5. 5-Methyltetrahydrofolate:L-homocysteine S-methyltransferase, EC 2.1.1.13
   Homocysteine + 5-Methyltetrahydrofolate ⇌ L-Methionine + Tetrahydrofolate  (cytosol)
   Genes: DP_RS11240 and DP_RS11245

6. ATP:L-methionine S-adenosyltransferase, EC 2.5.1.6
   H2O + ATP + L-Methionine → Phosphate + PPi + S-Adenosyl-L-methionine + H+  (cytosol)
   Genes: DP_RS04090

7. L-methionine:oxidized-thioredoxin S-oxidoreductase, EC 1.8.4.13, 1.8.4.14
   H2O + L-Methionine + trdox ⇌ L-Methionine S-oxide + trdrd  (cytosol)
   Genes: DP_RS06190 and DP_RS01560

8. O-acetyl-L-homoserine acetate-lyase (L-homocysteine forming)
   H2S2O3 + O-Acetyl-L-homoserine + trdrd → Acetate + H+ + Sulfite + Homocysteine + trdox  (cytosol)
   Genes: DP_RS08645 and DP_RS12690

9. O-acetyl-L-homoserine:hydrogen sulfide S-(3-amino-3-carboxypropyl)transferase, EC 2.5.1.49, 4.2.99.10
   H2S + O-Acetyl-L-homoserine → Acetate + Homocysteine  (cytosol)
   Genes: DP_RS08645 and DP_RS12690

10. Methylthioadenosine methylthioribohydrolase, EC 3.2.2.16, 3.2.2.9
   H2O + 5-Methylthioadenosine ⇌ Adenine + 5-Methylthio-D-ribose  (cytosol)
   Genes: DP_RS02625 and DP_RS16760 and DP_RS01620

11. S-Adenosyl-L-homocysteine homocysteinylribohydrolase, EC 3.2.2.9
   H2O + S-Adenosyl-homocysteine ⇌ Adenine + S-Ribosylhomocysteine  (cytosol)
   Genes: DP_RS02625 and DP_RS16760 and DP_RS01620

12. Acetyl-CoA:L-homoserine O-acetyltransferase, EC 2.3.1.31
   Acetyl-CoA + L-Homoserine → CoA + O-Acetyl-L-homoserine  (cytosol)
   Genes: DP_RS06275

Subsystem: Cysteine and methionine metabolism